One subsystem of iMJC1_nov23 (hanepira/GSMM_iMJC1), a genome-scale metabolic model of Methylocystis parvus: 4 reactions and 4 genes.
The model file names no subsystems; reactions are grouped by the subsystem or pathway that their identifiers have in BiGG, VMH, KEGG or MetaCyc, so a group may be only a fragment of its pathway.

reaction | equation | compartment | EC | gene rule | PMID
galactarate hydro lyase 5 dehydro 4 deoxy D glucarate forming | D-Mucic acid → H2O + 5-Dehydro-4-deoxy-D-glucarate | cytosol_0 | 4.2.1.42 | OGR47_01740 or OGR47_01740 or OGR47_01740 | -
rxn07488 | GDP-L-gulose ⇌ GDP-L-galactose | cytosol_0 | 5.1.3.- | OGR47_17920 | -
rxn07493 | Phosphate + H+ + GDP-L-galactose ⇌ GDP + L-Galactose 1-phosphate | cytosol_0 | 2.7.7.-, 2.7.7.69 | OGR47_09375 | -
2-Dehydro-3-deoxy-L-arabinonate hydro-lyase | 2-Dehydro-3-deoxy-L-pentonate → H2O + 2,5-Dioxopentanoate | cytosol_0 | 4.2.1.141, 4.2.1.43 | OGR47_15690 | -

Subsystem: Ascorbate and aldarate metabolism